Selenocompound metabolism in Rickettsia rhipicephali (strain 3-7-female6-CWPP)
Subsystem of Path2Models BMID000000140773, a genome-scale metabolic model of Rickettsia rhipicephali (strain 3-7-female6-CWPP). It holds 3 reactions and 3 genes.
The model assigns no subsystems; reactions are grouped by the KEGG pathway of their KEGG reaction, so a group may be only a fragment of its pathway. Arrows are two-way because the pipeline did not curate directions.

1. Hydrogen selenide:NADP+ oxidoreductase (MNXR15372_i), EC 1.8.1.2, 1.8.1.9
   2 H(+) + 3 H2O + 3 NADP(+) + hydrogen selenide <-> 5 H(+) + selenous acid + 3 NADPH  (intracellular)
   Genes: MCC_04015 or MCC_04115

2. Selenomethionine:tRNAMet ligase (AMP-forming) (MNXR59708_i), EC 6.1.1.10
   diphosphate(3-) + AMP + Sem-tRNA(Met) <-> L-selenomethionine + ATP + tRNA(Met)  (intracellular)
   Genes: MCC_06420

3. methaneselenol:NADP+ oxidoreductase (MNXR61128_i), EC 1.8.1.9
   2 H2O + 2 NADP(+) + methylselenol <-> 2 H(+) + Methylselenic acid + 2 NADPH  (intracellular)
   Genes: MCC_04015 or MCC_04115